Keratan sulfate biosynthesis in Homo sapiens
Subsystem of blankName (saracardoso/Metabolic_Models), a genome-scale metabolic model of Homo sapiens. It holds 59 reactions and 22 genes.

1. MAR07335, EC 2.4.99.6
   CMP-N-acetylneuraminate + l2fn2m2masn -> CMP + H+ + keratan sulfate I biosynthesis, precursor 1  (Golgi apparatus)
   Genes: ST3GAL4 or ST3GAL3

2. MAR07336
   keratan sulfate I biosynthesis, precursor 1 + UDP-N-acetylglucosamine -> H+ + keratan sulfate I biosynthesis, precursor 2 + UDP  (Golgi apparatus)
   Genes: B3GNT7 or B3GNT2 or B4GAT1 or QTGAL or B3GNT4 or B3GNT8 or B3GNT3

3. MAR07337
   keratan sulfate I biosynthesis, precursor 2 + UDP-galactose -> H+ + keratan sulfate I biosynthesis, precursor 3 + UDP  (Golgi apparatus)
   Genes: B4GALT1 or B4GALT2 or B4GALT5 or B4GALT3

4. MAR07338
   keratan sulfate I biosynthesis, precursor 3 + UDP-N-acetylglucosamine -> H+ + keratan sulfate I biosynthesis, precursor 4 + UDP  (Golgi apparatus)
   Genes: B3GNT7 or B3GNT2 or B4GAT1 or QTGAL or B3GNT4 or B3GNT8 or B3GNT3

5. MAR07339, EC 2.8.2.-
   keratan sulfate I biosynthesis, precursor 4 + PAPS -> H+ + keratan sulfate I biosynthesis, precursor 5 + PAP  (Golgi apparatus)
   Genes: CHST5 or CHST4 or CHST2 or CHST6

6. MAR07340
   keratan sulfate I biosynthesis, precursor 5 + UDP-galactose -> H+ + keratan sulfate I biosynthesis, precursor 6 + UDP  (Golgi apparatus)
   Genes: B4GALT1 or B4GALT2 or B4GALT5 or B4GALT3

7. MAR07341
   keratan sulfate I biosynthesis, precursor 6 + UDP-N-acetylglucosamine -> H+ + keratan sulfate I biosynthesis, precursor 7 + UDP  (Golgi apparatus)
   Genes: B3GNT7 or B3GNT2 or B4GAT1 or QTGAL or B3GNT4 or B3GNT8 or B3GNT3

8. MAR07342, EC 2.8.2.-
   keratan sulfate I biosynthesis, precursor 7 + PAPS -> H+ + keratan sulfate I biosynthesis, precursor 8 + PAP  (Golgi apparatus)
   Genes: CHST5 or CHST4 or CHST2 or CHST6

9. MAR07343
   keratan sulfate I biosynthesis, precursor 8 + UDP-galactose -> H+ + keratan sulfate I biosynthesis, precursor 9 + UDP  (Golgi apparatus)
   Genes: B4GALT1 or B4GALT2 or B4GALT5 or B4GALT3

10. MAR07344
   keratan sulfate I biosynthesis, precursor 9 + UDP-N-acetylglucosamine -> H+ + keratan sulfate I biosynthesis, precursor 10 + UDP  (Golgi apparatus)
   Genes: B3GNT7 or B3GNT2 or B4GAT1 or QTGAL or B3GNT4 or B3GNT8 or B3GNT3

11. MAR07345, EC 2.8.2.-
   keratan sulfate I biosynthesis, precursor 10 + PAPS -> H+ + keratan sulfate I biosynthesis, precursor 11 + PAP  (Golgi apparatus)
   Genes: CHST5 or CHST4 or CHST2 or CHST6

12. MAR07346
   keratan sulfate I biosynthesis, precursor 11 + UDP-galactose -> H+ + keratan sulfate I biosynthesis, precursor 12 + UDP  (Golgi apparatus)
   Genes: B4GALT1 or B4GALT2 or B4GALT5 or B4GALT3

13. MAR07347
   keratan sulfate I biosynthesis, precursor 12 + UDP-N-acetylglucosamine -> H+ + keratan sulfate I biosynthesis, precursor 13 + UDP  (Golgi apparatus)
   Genes: B3GNT7 or B3GNT2 or B4GAT1 or QTGAL or B3GNT4 or B3GNT8 or B3GNT3

14. MAR07348, EC 2.8.2.-
   keratan sulfate I biosynthesis, precursor 13 + PAPS -> H+ + keratan sulfate I biosynthesis, precursor 14 + PAP  (Golgi apparatus)
   Genes: CHST5 or CHST4 or CHST2 or CHST6

15. MAR07349
   keratan sulfate I biosynthesis, precursor 14 + UDP-galactose -> H+ + keratan sulfate I biosynthesis, precursor 15 + UDP  (Golgi apparatus)
   Genes: B4GALT1 or B4GALT2 or B4GALT5 or B4GALT3

16. MAR07350
   keratan sulfate I biosynthesis, precursor 15 + UDP-N-acetylglucosamine -> H+ + keratan sulfate I biosynthesis, precursor 16 + UDP  (Golgi apparatus)
   Genes: B3GNT7 or B3GNT2 or B4GAT1 or QTGAL or B3GNT4 or B3GNT8 or B3GNT3

17. MAR07351, EC 2.8.2.-
   keratan sulfate I biosynthesis, precursor 16 + PAPS -> H+ + keratan sulfate I biosynthesis, precursor 17 + PAP  (Golgi apparatus)
   Genes: CHST5 or CHST4 or CHST2 or CHST6

18. MAR07352
   keratan sulfate I biosynthesis, precursor 17 + UDP-galactose -> H+ + keratan sulfate I biosynthesis, precursor 18 + UDP  (Golgi apparatus)
   Genes: B4GALT1 or B4GALT2 or B4GALT5 or B4GALT3

19. MAR07353
   keratan sulfate I biosynthesis, precursor 18 + UDP-N-acetylglucosamine -> H+ + keratan sulfate I biosynthesis, precursor 19 + UDP  (Golgi apparatus)
   Genes: B3GNT7 or B3GNT2 or B4GAT1 or QTGAL or B3GNT4 or B3GNT8 or B3GNT3

20. MAR07354, EC 2.8.2.-
   keratan sulfate I biosynthesis, precursor 19 + PAPS -> H+ + keratan sulfate I biosynthesis, precursor 20 + PAP  (Golgi apparatus)
   Genes: CHST5 or CHST4 or CHST2 or CHST6

21. MAR07355
   keratan sulfate I biosynthesis, precursor 20 + UDP-galactose -> H+ + keratan sulfate I biosynthesis, precursor 21 + UDP  (Golgi apparatus)
   Genes: B4GALT1 or B4GALT2 or B4GALT5 or B4GALT3

22. MAR07356
   keratan sulfate I biosynthesis, precursor 21 + UDP-N-acetylglucosamine -> H+ + keratan sulfate I biosynthesis, precursor 22 + UDP  (Golgi apparatus)
   Genes: B3GNT7 or B3GNT2 or B4GAT1 or QTGAL or B3GNT4 or B3GNT8 or B3GNT3

23. MAR07357, EC 2.8.2.-
   keratan sulfate I biosynthesis, precursor 22 + PAPS -> H+ + keratan sulfate I biosynthesis, precursor 23 + PAP  (Golgi apparatus)
   Genes: CHST5 or CHST4 or CHST2 or CHST6

24. MAR07358
   keratan sulfate I biosynthesis, precursor 23 + UDP-galactose -> H+ + keratan sulfate I biosynthesis, precursor 24 + UDP  (Golgi apparatus)
   Genes: B4GALT1 or B4GALT2 or B4GALT5 or B4GALT3

25. MAR07359
   keratan sulfate I biosynthesis, precursor 24 + UDP-N-acetylglucosamine -> H+ + keratan sulfate I biosynthesis, precursor 25 + UDP  (Golgi apparatus)
   Genes: B3GNT7 or B3GNT2 or B4GAT1 or QTGAL or B3GNT4 or B3GNT8 or B3GNT3

26. MAR07360, EC 2.8.2.-
   keratan sulfate I biosynthesis, precursor 25 + PAPS -> H+ + keratan sulfate I biosynthesis, precursor 26 + PAP  (Golgi apparatus)
   Genes: CHST5 or CHST4 or CHST2 or CHST6

27. MAR07361
   keratan sulfate I biosynthesis, precursor 26 + UDP-galactose -> H+ + keratan sulfate I biosynthesis, precursor 27 + UDP  (Golgi apparatus)
   Genes: B4GALT1 or B4GALT2 or B4GALT5 or B4GALT3

28. MAR07362
   keratan sulfate I biosynthesis, precursor 27 + UDP-N-acetylglucosamine -> H+ + keratan sulfate I biosynthesis, precursor 28 + UDP  (Golgi apparatus)
   Genes: B3GNT7 or B3GNT2 or B4GAT1 or QTGAL or B3GNT4 or B3GNT8 or B3GNT3

29. MAR07363, EC 2.8.2.-
   keratan sulfate I biosynthesis, precursor 28 + PAPS -> H+ + keratan sulfate I biosynthesis, precursor 29 + PAP  (Golgi apparatus)
   Genes: CHST5 or CHST4 or CHST2 or CHST6

30. MAR07364
   keratan sulfate I biosynthesis, precursor 29 + UDP-galactose -> H+ + keratan sulfate I biosynthesis, precursor 30 + UDP  (Golgi apparatus)
   Genes: B4GALT1 or B4GALT2 or B4GALT5 or B4GALT3

31. MAR07365
   keratan sulfate I biosynthesis, precursor 30 + UDP-N-acetylglucosamine -> H+ + keratan sulfate I biosynthesis, precursor 31 + UDP  (Golgi apparatus)
   Genes: B3GNT7 or B3GNT2 or B4GAT1 or QTGAL or B3GNT4 or B3GNT8 or B3GNT3

32. MAR07366, EC 2.8.2.-
   keratan sulfate I biosynthesis, precursor 31 + PAPS -> H+ + keratan sulfate I biosynthesis, precursor 32 + PAP  (Golgi apparatus)
   Genes: CHST5 or CHST4 or CHST2 or CHST6

33. MAR07367
   keratan sulfate I biosynthesis, precursor 32 + UDP-galactose -> H+ + keratan sulfate I biosynthesis, precursor 33 + UDP  (Golgi apparatus)
   Genes: B4GALT1 or B4GALT2 or B4GALT5 or B4GALT3

34. MAR07368
   keratan sulfate I biosynthesis, precursor 33 + UDP-N-acetylglucosamine -> H+ + keratan sulfate I biosynthesis, precursor 34 + UDP  (Golgi apparatus)
   Genes: B3GNT7 or B3GNT2 or B4GAT1 or QTGAL or B3GNT4 or B3GNT8 or B3GNT3

35. MAR07369, EC 2.8.2.-
   keratan sulfate I biosynthesis, precursor 34 + PAPS -> H+ + keratan sulfate I biosynthesis, precursor 35 + PAP  (Golgi apparatus)
   Genes: CHST5 or CHST4 or CHST2 or CHST6

36. MAR07370
   keratan sulfate I biosynthesis, precursor 35 + UDP-galactose -> H+ + keratan sulfate I biosynthesis, precursor 36 + UDP  (Golgi apparatus)
   Genes: B4GALT1 or B4GALT2 or B4GALT5 or B4GALT3

37. MAR07371, EC 2.8.2.17, 2.8.2.21
   keratan sulfate I biosynthesis, precursor 36 + PAPS -> H+ + keratan sulfate I + PAP  (Golgi apparatus)
   Genes: CHST3 or CHST7 or CHST1

38. MAR07442, EC 2.4.99.4
   CMP-N-acetylneuraminate + core 2 -> CMP + H+ + keratan sulfate II biosynthesis, precursor 1  (Golgi apparatus)
   Genes: ST3GAL1 or ST3GAL4 or ST3GAL2

39. MAR07443
   keratan sulfate II biosynthesis, precursor 1 + UDP-galactose -> H+ + keratan sulfate II biosynthesis, precursor 2 + UDP  (Golgi apparatus)
   Genes: B4GALT1 or B4GALT2 or B4GALT5 or B4GALT3

40. MAR07444
   keratan sulfate II biosynthesis, precursor 2 + UDP-N-acetylglucosamine -> H+ + keratan sulfate II biosynthesis, precursor 3 + UDP  (Golgi apparatus)
   Genes: B3GNT7 or B3GNT2 or B4GAT1 or QTGAL or B3GNT4 or B3GNT8 or B3GNT3

41. MAR07445
   keratan sulfate II biosynthesis, precursor 3 + UDP-galactose -> H+ + keratan sulfate II biosynthesis, precursor 4 + UDP  (Golgi apparatus)
   Genes: B4GALT1 or B4GALT2 or B4GALT5 or B4GALT3

42. MAR07446
   keratan sulfate II biosynthesis, precursor 4 + UDP-N-acetylglucosamine -> H+ + keratan sulfate II biosynthesis, precursor 5 + UDP  (Golgi apparatus)
   Genes: B3GNT7 or B3GNT2 or B4GAT1 or QTGAL or B3GNT4 or B3GNT8 or B3GNT3

43. MAR07447, EC 2.8.2.-
   keratan sulfate II biosynthesis, precursor 5 + PAPS -> H+ + keratan sulfate II biosynthesis, precursor 6 + PAP  (Golgi apparatus)
   Genes: CHST5 or CHST4 or CHST2 or CHST6

44. MAR07448
   keratan sulfate II biosynthesis, precursor 6 + UDP-galactose -> H+ + keratan sulfate II biosynthesis, precursor 7 + UDP  (Golgi apparatus)
   Genes: B4GALT1 or B4GALT2 or B4GALT5 or B4GALT3

45. MAR07449
   keratan sulfate II biosynthesis, precursor 7 + UDP-N-acetylglucosamine -> H+ + keratan sulfate II biosynthesis, precursor 8 + UDP  (Golgi apparatus)
   Genes: B3GNT7 or B3GNT2 or B4GAT1 or QTGAL or B3GNT4 or B3GNT8 or B3GNT3

46. MAR07450, EC 2.8.2.-
   keratan sulfate II biosynthesis, precursor 8 + PAPS -> H+ + keratan sulfate II biosynthesis, precursor 9 + PAP  (Golgi apparatus)
   Genes: CHST5 or CHST4 or CHST2 or CHST6

47. MAR07451
   keratan sulfate II biosynthesis, precursor 9 + UDP-galactose -> H+ + keratan sulfate II biosynthesis, precursor 10 + UDP  (Golgi apparatus)
   Genes: B4GALT1 or B4GALT2 or B4GALT5 or B4GALT3

48. MAR07452, EC 2.8.2.17, 2.8.2.21
   keratan sulfate II biosynthesis, precursor 10 + PAPS -> H+ + keratan sulfate II (core 2-linked) + PAP  (Golgi apparatus)
   Genes: CHST3 or CHST7 or CHST1

49. MAR07471
   core 4 + 2 UDP-galactose -> 2 H+ + keratan sulfate II (core 4-linked), biosynthesis, precursor 1 + 2 UDP  (Golgi apparatus)
   Genes: B4GALT1 or B4GALT2 or B4GALT5 or B4GALT3

50. MAR07472, EC 2.4.99.4
   CMP-N-acetylneuraminate + keratan sulfate II (core 4-linked), biosynthesis, precursor 1 -> CMP + H+ + keratan sulfate II (core 4-linked), biosynthesis, precursor 2  (Golgi apparatus)
   Genes: ST3GAL1 or ST3GAL4 or ST3GAL2

51. MAR07473
   keratan sulfate II (core 4-linked), biosynthesis, precursor 2 + UDP-N-acetylglucosamine -> H+ + keratan sulfate II (core 4-linked), biosynthesis, precursor 3 + UDP  (Golgi apparatus)
   Genes: B3GNT7 or B3GNT2 or B4GAT1 or QTGAL or B3GNT4 or B3GNT8 or B3GNT3

52. MAR07474
   keratan sulfate II (core 4-linked), biosynthesis, precursor 3 + UDP-galactose -> H+ + keratan sulfate II (core 4-linked), biosynthesis, precursor 4 + UDP  (Golgi apparatus)
   Genes: B4GALT1 or B4GALT2 or B4GALT5 or B4GALT3

53. MAR07475
   keratan sulfate II (core 4-linked), biosynthesis, precursor 4 + UDP-N-acetylglucosamine -> H+ + keratan sulfate II (core 4-linked), biosynthesis, precursor 5 + UDP  (Golgi apparatus)
   Genes: B3GNT7 or B3GNT2 or B4GAT1 or QTGAL or B3GNT4 or B3GNT8 or B3GNT3

54. MAR07476, EC 2.8.2.-
   keratan sulfate II (core 4-linked), biosynthesis, precursor 5 + PAPS -> H+ + keratan sulfate II (core 4-linked), biosynthesis, precursor 6 + PAP  (Golgi apparatus)
   Genes: CHST5 or CHST4 or CHST2 or CHST6

55. MAR07477
   keratan sulfate II (core 4-linked), biosynthesis, precursor 6 + UDP-galactose -> H+ + keratan sulfate II (core 4-linked), biosynthesis, precursor 7 + UDP  (Golgi apparatus)
   Genes: B4GALT1 or B4GALT2 or B4GALT5 or B4GALT3

56. MAR07478
   keratan sulfate II (core 4-linked), biosynthesis, precursor 7 + UDP-N-acetylglucosamine -> H+ + keratan sulfate II (core 4-linked), biosynthesis, precursor 8 + UDP  (Golgi apparatus)
   Genes: B3GNT7 or B3GNT2 or B4GAT1 or QTGAL or B3GNT4 or B3GNT8 or B3GNT3

57. MAR07479, EC 2.8.2.-
   keratan sulfate II (core 4-linked), biosynthesis, precursor 8 + PAPS -> H+ + keratan sulfate II (core 4-linked), biosynthesis, precursor 9 + PAP  (Golgi apparatus)
   Genes: CHST5 or CHST4 or CHST2 or CHST6

58. MAR07480
   keratan sulfate II (core 4-linked), biosynthesis, precursor 9 + UDP-galactose -> H+ + keratan sulfate II (core 4-linked), biosynthesis, precursor 10 + UDP  (Golgi apparatus)
   Genes: B4GALT1 or B4GALT2 or B4GALT5 or B4GALT3

59. MAR07481, EC 2.8.2.17, 2.8.2.21
   keratan sulfate II (core 4-linked), biosynthesis, precursor 10 + PAPS -> H+ + keratan sulfate II (core 4-linked) + PAP  (Golgi apparatus)
   Genes: CHST3 or CHST7 or CHST1